One subsystem of m9-EX_glc__D_e:10.0-EX_met__L_e:8.33Context_Model (extrevaro/e-merlin), a genome-scale metabolic model of Escherichia coli str. K-12 substr. MG1655: 3 reactions and 8 genes.
The model file names no subsystems; reactions are grouped by the subsystem or pathway that their identifiers have in BiGG, VMH, KEGG or MetaCyc, so a group may be only a fragment of its pathway.

reaction | equation | compartment | EC | gene rule | PMID
Carbamate kinase | ATP C10H12N5O13P3 + CO2 + Ammonium <=> ADP C10H12N5O10P2 + Carbamoyl phosphate + 2 H+ | cytosol | 2.7.2.2 | yahI or ybcF or yqeA | -
Nitrate reductase (Ubiquinol-8) | Ubiquinol-8 [cytosol] + Nitrate [periplasm] => Ubiquinone-8 [cytosol] + H2O [periplasm] + Nitrite [periplasm] | several | - | napC and napB and napH and napG and napA | -
Nitrate reductase (Menaquinol-8) (periplasm) | Menaquinol 8 [cytosol] + Nitrate [periplasm] => Menaquinone 8 [cytosol] + H2O [periplasm] + Nitrite [periplasm] | several | 1.7.99.4 | napC and napB and napA | -

Subsystem: Nitrogen metabolism